Nicotinate and nicotinamide metabolism in Homo sapiens
Subsystem of blankName (saracardoso/Metabolic_Models), a genome-scale metabolic model of Homo sapiens. It holds 32 reactions and 48 genes.

- isocitrate + NADP+ => AKG + CO2 + NADPH in the peroxisome. MAR00712 (EC 1.1.1.42), encoded by IDH1 or IDH2. PMID 15173171, 10521434.
- 2 ferricytochrome B5 + NADH => 2 ferrocytochrome B5 + H+ + NAD+ in the cytosol. MAR03992 (EC 1.6.2.2), encoded by CYB5R4 or CYB5R3 or CYB5R1 or CYB5R2 or CYB5R5. PMID 2500149, 6841358, 7294831, 8143727. Closed in the default model.
- 3-hydroxyanthranilate + O2 => 2-amino-3-carboxymuconate semialdehyde + H+ in the cytosol. MAR04228 (EC 1.13.11.6), encoded by HAAO. PMID 12007609.
- H2O + NAD+ => AMP + 2 H+ + nicotinamide D-ribonucleotide in the cytosol. MAR04263 (EC 3.6.1.22), encoded by NUDT12. Closed in the default model.
- H2O + nicotinamide D-ribonucleotide => H+ + NH3 + nicotinate ribonucleotide in the cytosol. MAR04259 (EC 3.5.1.42), no gene assigned. PMID 7021549. Closed in the default model.
- H2O + nicotinate ribonucleotide => nicotinate D-ribonucleoside + Pi in the cytosol. MAR04252 (EC 3.1.3.5), encoded by ACP3 or NT5C2 or NT5C1A or NT5C3A or NT5C or NT5E or NT5C3B or RBAK or NT5C1B or NT5M or NT5C1B-RDH14. PMID 11690631, 17405878, 6284244, 7999131.
- ATP + nicotinate D-ribonucleoside => ADP + H+ + nicotinate ribonucleotide in the cytosol. MAR04253, encoded by NMRK2 or NMRK1. Closed in the default model.
- H+ + nicotinate + PRPP <=> nicotinate ribonucleotide + PPi in the cytosol. MAR04254 (EC 2.4.2.11), encoded by NAPRT. PMID 17604275.
- ATP + H+ + nicotinate ribonucleotide <=> deamido-NAD + PPi in the cytosol. MAR04257 (EC 2.7.7.1, 2.7.7.18), encoded by NMNAT2 or NMNAT3 or NMNAT1.
- deamido-NAD + H2O => AMP + 2 H+ + nicotinate ribonucleotide in the cytosol. MAR04255 (EC 3.6.1.22, 3.6.1.9), encoded by NUDT12 or ENPP3 or ENPP1. PMID 11579996, 11946484. Closed in the default model.
- ATP + deamido-NAD + glutamine + H2O => AMP + glutamate + H+ + NAD+ + PPi in the cytosol. MAR04260 (EC 6.3.5.1), encoded by NADSYN1. PMID 11947665, 12547821, 2107886.
- ATP + deamido-NAD + NH3 => AMP + NAD+ + PPi in the cytosol. MAR04261 (EC 6.3.5.1), encoded by NADSYN1.
- nicotinate D-ribonucleoside + Pi => H+ + nicotinate + ribose-1-phosphate in the cytosol. MAR04662 (EC 2.4.2.1), encoded by PNP. PMID 2301, 37803.
- H+ + nicotinamide + ribose-1-phosphate <=> nicotinamide ribonucleoside + Pi in the cytosol. MAR08791 (EC 2.4.2.1), encoded by PNP.
- ATP + nicotinamide ribonucleoside => ADP + H+ + nicotinamide D-ribonucleotide in the cytosol. MAR04265 (EC 2.7.1.22), encoded by NMRK2 or NMRK1.
- nicotinamide D-ribonucleotide + PPi <=> H+ + nicotinamide + PRPP in the cytosol. MAR04262 (EC 2.4.2.12), encoded by NAMPT. PMID 12555668, 1443581, 14612543, 4344987, 6176238.
- nicotinamide + SAM => 1-methylnicotinamide + SAH in the cytosol. MAR07676 (EC 2.1.1.1), encoded by NNMT.
- 2 H+ + PRPP + quinolinate => CO2 + nicotinate ribonucleotide + PPi in the cytosol. MAR04251 (EC 2.4.2.19), encoded by QPRT. PMID 17868694. Closed in the default model.
- H2O + nicotinamide D-ribonucleotide => nicotinamide ribonucleoside + Pi in the cytosol. MAR04264 (EC 3.1.3.5), encoded by ACP3 or NT5C2 or NT5C1A or NT5C3A or NT5C or NT5E or NT5C3B or NT5C1B or NT5M or NT5C1B-RDH14. Closed in the default model.
- ATP + H+ + nicotinamide D-ribonucleotide => NAD+ + PPi in the cytosol. Nicotinamide-Nucleotide Adenylyltransferase (EC 2.7.4.6), encoded by NMNAT2 or NMNAT3.
- ATP + H+ + nicotinamide D-ribonucleotide => NAD+ + PPi in the mitochondria. MAR04267 (EC 2.7.7.1), encoded by NMNAT2 or NMNAT3 or NMNAT1. Closed in the default model.
- ATP + NAD+ => ADP + H+ + NADP+ in the cytosol. MAR04269 (EC 2.7.1.23), encoded by NADK or NADK2. PMID 11594753.
- H2O + NADP+ => NAD+ + Pi in the cytosol. MAR04270 (EC 3.1.3.2), encoded by ACP3 or ACP5 or ACP4 or ACP1 or PXYLP1 or ACP6 or ACP7. Closed in the default model.
- ATP + H+ + nicotinate ribonucleotide => deamido-NAD + PPi in the nucleus. MAR04276 (EC 2.7.7.1), encoded by NMNAT1. Closed in the default model.
- ATP + deamido-NAD + NH3 => AMP + NAD+ + PPi in the nucleus. MAR04278 (EC 6.3.5.1), encoded by NADSYN1.
- H2O + NAD+ => ADP-ribose + H+ + nicotinamide in the extracellular. MAR07142 (EC 3.2.2.5), encoded by CD38 or BST1. Closed in the default model.
- H2O + NAD+ => ADP-ribose + H+ + nicotinamide in the cytosol. MAR07143 (EC 3.2.2.5), encoded by CD38 or BST1. Closed in the default model.
- [protein]-L-arginine + NAD+ => [protein]-omega-N-(ADP-D-ribosyl)-L-arginine + H+ + nicotinamide in the cytosol. MAR07623 (EC 2.4.2.31), encoded by SIRT6 or ART4 or ART1 or ART3 or ART5. Closed in the default model.
- [protein]-L-arginine + H2O + NAD+ => [protein] + H+ + N(omega)-(ADP-D-ribosyl)-L-arginine + nicotinamide in the cytosol. MAR07625 (EC 2.4.2.31), encoded by SIRT6 or ART4 or ART1 or ART3 or ART5. Closed in the default model.
- H2O + NADP+ => ADP-ribose-2-phosphate + H+ + nicotinamide in the cytosol. MAR07627 (EC 3.2.2.5), encoded by CD38 or BST1. Closed in the default model.
- H2O + NADP+ => ADP-ribose-2-phosphate + H+ + nicotinamide in the extracellular. MAR08788 (EC 3.2.2.5), encoded by CD38 or BST1.
- ATP + H+ + nicotinamide D-ribonucleotide => NAD+ + PPi in the nucleus. MAR08790 (EC 2.7.7.1), encoded by NMNAT1. Closed in the default model.

Genes: IDH1, IDH2, CYB5R4, CYB5R3, CYB5R1, CYB5R2, CYB5R5, HAAO, QPRT, ACP3, NT5C2, NT5C1A, NT5C3A, NT5C, NT5E, NT5C3B, RBAK, NT5C1B, NT5M, NT5C1B-RDH14, NMRK2, NMRK1, NAPRT, NUDT12, ENPP3, ENPP1, NMNAT2, NMNAT3, NMNAT1, NADSYN1, NAMPT, NADK, NADK2, ACP5, ACP4, ACP1, PXYLP1, ACP6, ACP7, PNP, CD38, BST1, SIRT6, ART4, ART1, ART3, ART5, NNMT